De Novo Triacylglycerol Biosynthesis TG(22:4(7Z,10Z,13Z,16Z)/22:5(7Z,10Z,13Z,16Z,19Z)/20:5(5Z,8Z,11Z,14Z,17Z)) (PW140156)

Organism: Mus musculus
Category: Metabolic
Propagated by homology from PW026300

Reactions among these elements
1. Dihydroxyacetone phosphate + NADH => Glycerol 3-phosphate + NAD; catalysed by Glycerol-3-phosphate dehydrogenase [NAD(+)], cytoplasmic (Gpd1)
2. Adrenoyl-CoA + Glycerol 3-phosphate => Coenzyme A + LysoPA(22:4(7Z,10Z,13Z,16Z)/0:0); catalysed by Glycerol-3-phosphate acyltransferase (Gpam)
3. LysoPA(22:4(7Z,10Z,13Z,16Z)/0:0) + Clupanodonoyl-CoA => Coenzyme A + PA(22:4(7Z,10Z,13Z,16Z)/22:5(7Z,10Z,13Z,16Z,19Z)); catalysed by 1-Acyl-sn-glycerol-3-phosphate acyltransferase (Agpat2)
4. PA(22:4(7Z,10Z,13Z,16Z)/22:5(7Z,10Z,13Z,16Z,19Z)) + Water => DG(22:4(7Z,10Z,13Z,16Z)/22:5(7Z,10Z,13Z,16Z,19Z)/0:0) + Phosphate; catalysed by Phosphatidate phosphatase (Lpin1)
5. DG(22:4(7Z,10Z,13Z,16Z)/22:5(7Z,10Z,13Z,16Z,19Z)/0:0) + Eicosapentaenoyl-CoA => TG(22:4(7Z,10Z,13Z,16Z)/22:5(7Z,10Z,13Z,16Z,19Z)/20:5(5Z,8Z,11Z,14Z,17Z)) + Coenzyme A; catalysed by Diacylglycerol O-acyltransferase

Proteins
Glycerol-3-phosphate dehydrogenase [NAD(+)], cytoplasmic (Gpd1, P13707); Glycerol-3-phosphate dehydrogenase [NAD(+)], cytoplasmic (Gpd1, Q5DTS5); Glycerol-3-phosphate acyltransferase; 1-acyl-sn-glycerol-3-phosphate acyltransferase

Genes in the diagram
Gpam, Agpat1, Lpin1, Dgat1

Metabolites
Adrenoyl-CoA; Clupanodonoyl-CoA; Coenzyme A; DG(22:4(7Z,10Z,13Z,16Z)/22:5(7Z,10Z,13Z,16Z,19Z)/0:0); Dihydroxyacetone phosphate; Eicosapentaenoyl-CoA; Glycerol 3-phosphate; Hydrogen Ion; LysoPA(22:4(7Z,10Z,13Z,16Z)/0:0); NAD; NADH; PA(22:4(7Z,10Z,13Z,16Z)/22:5(7Z,10Z,13Z,16Z,19Z)); Phosphate; TG(22:4(7Z,10Z,13Z,16Z)/22:5(7Z,10Z,13Z,16Z,19Z)/20:5(5Z,8Z,11Z,14Z,17Z)); Water

Description
A triglyceride (TG, triacylglycerol, TAG, or triacylglyceride) is an ester derived from glycerol and three fatty acids. Triglycerides are the main constituents of body fat in humans and other animals, as well as vegetable fat. They are also present in the blood to enable the bidirectional transference of adipose fat and blood glucose from the liver, and are a major component of human skin oils. (Wikipedia) De novo biosynthesis of triglycerides is also known as the phosphatidic acid pathway, and it is mainly associated with the liver and adipose tissue. All membrane-localized enzymes are coloured dark green in the image. First, dihydroxyacetone phosphate (or glycerone phosphate) from glycolysis is used by the cytosolic enzyme glycerol-3-phosphate dehydrogenase [NAD(+)] to synthesize sn-glycerol 3-phosphate. Second, the mitochondrial outer membrane enzyme glycerol-3-phosphate acyltransferase esterifies an acyl-group to the sn-1 position of sn-glycerol 3-phosphate to form 1-acyl-sn-glycerol 3-phosphate (lysophosphatidic acid or LPA). The next three steps are localized to the endoplasmic reticulum membrane. The enzyme 1-acyl-sn-glycerol-3-phosphate acyltransferase converts LPA into phosphatidic acid (1,2-diacyl-sn-glycerol 3-phosphate) by esterifying an acyl-group to the sn-2 position of the glycerol backbone. Next, magnesium-dependent phosphatidate phosphatase catalyzes the conversion of phosphatidic acid into diacylglycerol. Last, the enzyme diacylglycerol O-acyltransferase synthesizes triacylglycerol from diacylglycerol and a fatty acyl-CoA.